Wolbachia sp. endosymbiont of Drosophila melanogaster (ModelSEED/ProjectNotebooks): Streptomycin biosynthesis
Organism: Wolbachia sp.
4 reactions and 2 genes.
The model file names no subsystems; reactions are grouped by the subsystem or pathway that their identifiers have in BiGG, VMH, KEGG or MetaCyc, so a group may be only a fragment of its pathway.

1. dTTP:alpha-D-glucose-1-phosphate thymidylyltransferase, EC 2.7.7.24
   TTP + Glucose-1-phosphate <=> PPi + dTDPglucose  (cytosol)
   Genes: GAP

2. dTDPglucose 4,6-hydro-lyase, EC 4.2.1.46
   dTDPglucose => dTDP-4-oxo-6-deoxy-D-glucose + H2O  (cytosol)
   Genes: INITIAL

3. dTDP-4-dehydro-6-deoxy-D-glucose 3,5-epimerase, EC 5.1.3.13
   dTDP-4-oxo-6-deoxy-D-glucose <=> dTDP-4-oxo-L-rhamnose  (cytosol)
   Genes: INITIAL

4. dTDP-6-deoxy-L-mannose:NADP+ 4-oxidoreductase, EC 1.1.1.133
   dTDP-rhamnose + NADP <=> dTDP-4-oxo-L-rhamnose + H+ + NADPH  (cytosol)
   Genes: INITIAL

Genes: INITIAL, GAP